CAG-269_sp944387495 (ParkinsonLab/Chicken_microbiome): indole-3-acetate biosynthesis IV (bacteria)
Organism: an organism or community that the file does not name
8 reactions and 1 gene.

- H2O + Acetamide => NH3 + Acetate in the cytosol. Acetamide amidohydrolase (EC 3.5.1.4), encoded by k141_244_1013_2467.
- H2O + H+ + 2-Phenylacetamide => NH3 + PACT in the cytosol. 2-phenylacetamide amidohydrolase (EC 3.5.1.4), encoded by k141_244_1013_2467.
- H2O + Indole-3-acetamide => NH3 + Indoleacetate in the cytosol. Indole-3-acetamide amidohydrolase (EC 3.5.1.4), encoded by k141_244_1013_2467.
- H2O + 4-Guanidinobutanamide => NH3 + 4-Guanidinobutanoate in the cytosol. 4-Guanidinobutanamide amidohydrolase (EC 3.5.1.4), encoded by k141_244_1013_2467.
- H2O + Acrylamide => NH3 + Acrylate in the cytosol. AMID5 (EC 3.5.1.4), encoded by k141_244_1013_2467.
- H2O + Benzamide => NH3 + Benzoate in the cytosol. Acylamide aminohydrolase (EC 3.5.1.4), encoded by k141_244_1013_2467.
- H2O + Monocarboxylic acid amide => NH3 + Carboxylic acid in the cytosol. Monocarboxylic acid amide amidohydrolase (EC 3.5.1.4), encoded by k141_244_1013_2467.
- H2O + Nicotinamide => NH3 + Niacin in the cytosol. Nicotinamidase (EC 3.5.1.4), encoded by k141_244_1013_2467.